Fluorobenzoate degradation in Escherichia coli C844 97
Subsystem of AGORA2 Escherichia coli C844 97, a genome-scale metabolic model of Escherichia coli C844 97, version 2.01. It holds 3 reactions and 1 gene.

reaction | equation | compartment | EC | gene rule | PMID
3-fluorocyclohexadiene-cis,cis-1,2-diol-1-carboxylate:NAD+oxidoreductase (decarboxylating) | 3-Fluorocyclohexadiene-cis,cis-1,2-diol-1-carboxylate + Nicotinamide adenine dinucleotide => 3-Fluorocatechol + Carbon dioxide + Nicotinamide adenine dinucleotide - reduced | cytosol | - | WP_000347657.1 | -
4-fluorocyclohexadiene-cis,cis-1,2-diol-1-carboxylate:NAD+oxidoreductase (decarboxylating) | 4-Fluorocyclohexadiene-cis,cis-1,2-diol-1-carboxylate + Nicotinamide adenine dinucleotide <=> 4-Fluorocatechol + Carbon dioxide + Nicotinamide adenine dinucleotide - reduced | cytosol | - | WP_000347657.1 | -
5-Fluorocyclohexadiene-cis,cis-1,2-diol-1-carboxylate:NAD+oxidoreductase (decarboxylating) | 5-Fluorocyclohexadiene-cis,cis-1,2-diol-1-carboxylate + Nicotinamide adenine dinucleotide <=> 4-Fluorocatechol + Carbon dioxide + Nicotinamide adenine dinucleotide - reduced | cytosol | - | WP_000347657.1 | -